A KEGG organism pathway
Organism: Clostridium botulinum A2 (Prokaryotes > Bacteria > Clostridia > Clostridium)
Derived from the reference map by orthology, which does not show that the pathway is active here.

Reactions:
Acetaldehyde => Acetyl-CoA. Acetaldehyde + CoA + NAD+ <=> Acetyl-CoA + NADH + H+ (R00228, EC 1.2.1.10). Catalysed by acetaldehyde dehydrogenase / alcohol dehydrogenase: adhE (CLM_0413).
1-Hydroxymethylnaphthalene => 1-Naphthaldehyde. 1-Hydroxymethylnaphthalene + NAD+ <=> 1-Naphthaldehyde + NADH + H+ (R06917, EC 1.1.1.1). Catalysed by acetaldehyde dehydrogenase / alcohol dehydrogenase: adhE.
(2-Naphthyl)methanol => 2-Naphthaldehyde. (2-Naphthyl)methanol + NAD+ <=> 2-Naphthaldehyde + NADH + H+ (R06927, EC 1.1.1.1). Catalysed by acetaldehyde dehydrogenase / alcohol dehydrogenase: adhE.

This pathway is Degradation of aromatic compounds - Clostridium botulinum A2.
KEGG pathway cby01220
Class: Pathway map
